blankName (saracardoso/Metabolic_Models): Transport reactions (part 6 of 21)
Organism: Homo sapiens
4034 reactions and 586 genes.

797. Arginine Transport by B0At3 (MAR09871)
   arginine [extracellular] + chloride [extracellular] + Na+ [extracellular] → arginine [cytosol] + chloride [cytosol] + Na+ [cytosol]
   Genes: CLTRN and SLC6A18 Closed in the default model.

798. Transport of Histidine by Y+Lat1 Or Y+Lat2 with Symporter of H (MAR07105)
   arginine [cytosol] + H+ [extracellular] + histidine [extracellular] → arginine [extracellular] + H+ [cytosol] + histidine [cytosol]
   Genes: (SLC7A6 and SLC3A2) or (SLC7A7 and SLC3A2)
   Evidence: PMID 11546643, 18195088

799. Putrescine Export via Putrescine/Arginine Exchanger (MAR11804), EC 3.6.3.44
   arginine [extracellular] + putrescine [cytosol] → arginine [cytosol] + putrescine [extracellular]
   Genes: SLC7A7 and SLC3A2

800. Transport of Leucine by Y+Lat1 Or Y+Lat2 with Symporter of H (MAR07151)
   arginine [cytosol] + H+ [extracellular] + leucine [extracellular] → arginine [extracellular] + H+ [cytosol] + leucine [cytosol]
   Genes: (SLC7A6 and SLC3A2) or (SLC7A7 and SLC3A2)
   Evidence: PMID 11546643, 18195088

801. Transport by Y+Lat-2 into Extracellular Space (MAR11810)
   arginine [extracellular] + N1-acetylspermidine [cytosol] → arginine [cytosol] + N1-acetylspermidine [extracellular]
   Genes: SLC7A6 and SLC3A2
   Evidence: PMID 18660501

802. Transport of Methionine by Y+Lat1 Or Y+Lat2 with Symporter of H (MAR07153)
   arginine [cytosol] + H+ [extracellular] + methionine [extracellular] → arginine [extracellular] + H+ [cytosol] + methionine [cytosol]
   Genes: (SLC7A6 and SLC3A2) or (SLC7A7 and SLC3A2)
   Evidence: PMID 11546643, 18195088

803. MAR05073
   methionine [cytosol] → methionine [extracellular]
   Genes: (SLC7A8 and SLC3A2) or SLC7A2 or SLC7A5 or SLC36A1 or SLC7A1 or SLC43A1 or SLC7A7 or SLC7A3 or SLC43A2
   Evidence: PMID 12930836, 16288981, 911815, 10049700, 10574970, 11389679, 11557028, 11564694, 12824232, 14574404 Closed in the default model.

804. MAR05324
   methionine [extracellular] + Na+ [extracellular] → methionine [cytosol] + Na+ [cytosol]
   Genes: SLC6A15 or SLC38A1 or SLC38A2 or SLC38A4 or SLC6A19 or SLC22A5 or SLC6A14
   Evidence: PMID 12845534 Closed in the default model.

805. MAR05461
   glycine [cytosol] + methionine [extracellular] ⇌ glycine [extracellular] + methionine [cytosol]
   Genes: SLC7A5
   Evidence: PMID 14770309, 14770310

806. MAR05076
   glycine [extracellular] → glycine [cytosol]
   Genes: (SLC7A8 and SLC3A2) or SLC7A2 or SLC7A5 or SLC36A1 or SLC7A10 or SLC7A1 or SLC43A1 or SLC7A7 or SLC6A18 or SLC7A3 or SLC43A2
   Evidence: PMID 12930836, 16288981, 911815, 10049700, 10574970, 11389679, 11557028, 11564694, 12824232, 14574404 Closed in the default model.

807. MAR05459
   glutamine [cytosol] + glycine [extracellular] ⇌ glutamine [extracellular] + glycine [cytosol]
   Genes: SLC7A5
   Evidence: PMID 14770309, 14770310

808. MAR05308
   glutamine [extracellular] + Na+ [extracellular] → glutamine [cytosol] + Na+ [cytosol]
   Genes: SLC6A15 or SLC1A5 or SLC38A1 or SLC38A2 or SLC38A4 or SLC6A19 or SLC6A14
   Evidence: PMID 12845534, 10823827, 11452978, 15632147 Closed in the default model.

809. MAR05078
   glutamine [cytosol] → glutamine [extracellular]
   Genes: (SLC7A8 and SLC3A2) or SLC7A2 or SLC7A5 or SLC36A1 or SLC7A1 or SLC43A1 or SLC7A7 or SLC7A3 or SLC43A2
   Evidence: PMID 12930836, 16288981, 911815, 10049700, 10574970, 11389679, 11557028, 11564694, 12824232, 14574404 Closed in the default model.

810. MAR05310
   glutamine [extracellular] + H+ [cytosol] + 2 Na+ [extracellular] → glutamine [cytosol] + H+ [extracellular] + 2 Na+ [cytosol]
   Genes: SLC38A5 or SLC38A3

811. MAR05487
   glutamine [cytosol] + serine [extracellular] ⇌ glutamine [extracellular] + serine [cytosol]
   Genes: SLC7A5 or SLC7A10 or SLC3A2
   Evidence: PMID 14770309, 14770310

812. MAR05488
   glutamine [cytosol] + methionine [extracellular] ⇌ glutamine [extracellular] + methionine [cytosol]
   Genes: SLC7A5
   Evidence: PMID 14770309, 14770310

813. MAR05489
   glutamine [cytosol] + tryptophan [extracellular] ⇌ glutamine [extracellular] + tryptophan [cytosol]
   Genes: SLC7A5
   Evidence: PMID 14770309, 14770310

814. MAR05490
   glutamine [cytosol] + phenylalanine [extracellular] ⇌ glutamine [extracellular] + phenylalanine [cytosol]
   Genes: SLC7A5
   Evidence: PMID 14770309, 14770310

815. MAR05491
   glutamine [cytosol] + tyrosine [extracellular] ⇌ glutamine [extracellular] + tyrosine [cytosol]
   Genes: SLC7A5
   Evidence: PMID 14770309, 14770310

816. MAR05492
   cysteine [cytosol] + glutamine [extracellular] ⇌ cysteine [extracellular] + glutamine [cytosol]
   Genes: (SLC7A10 and SLC3A2) or (SLC7A5 and SLC3A2)
   Evidence: PMID 14770309, 14770310

817. MAR05084
   cysteine [extracellular] → cysteine [cytosol]
   Genes: (SLC7A8 and SLC3A2) or SLC7A2 or SLC7A5 or SLC36A1 or SLC7A10 or SLC7A1 or SLC43A1 or SLC7A7 or SLC7A3 or SLC43A2
   Evidence: PMID 12930836, 16288981, 911815, 10049700, 10574970, 11389679, 11557028, 11564694, 12824232, 14574404 Closed in the default model.

818. MAR05465
   cysteine [cytosol] + glycine [extracellular] ⇌ cysteine [extracellular] + glycine [cytosol]
   Genes: (SLC7A8 and SLC3A2) or SLC7A5
   Evidence: PMID 14770309, 14770310

819. MAR05504
   cysteine [cytosol] + serine [extracellular] ⇌ cysteine [extracellular] + serine [cytosol]
   Genes: SLC7A5
   Evidence: PMID 14770309, 14770310

820. MAR05515
   cysteine [cytosol] + methionine [extracellular] ⇌ cysteine [extracellular] + methionine [cytosol]
   Genes: SLC7A5
   Evidence: PMID 14770309, 14770310

821. MAR05525
   cysteine [cytosol] + tryptophan [extracellular] ⇌ cysteine [extracellular] + tryptophan [cytosol]
   Genes: SLC7A5
   Evidence: PMID 14770309, 14770310

822. MAR05542
   cysteine [cytosol] + tyrosine [extracellular] ⇌ cysteine [extracellular] + tyrosine [cytosol]
   Genes: SLC7A5
   Evidence: PMID 14770309, 14770310

823. MAR05550
   cysteine [extracellular] + leucine [cytosol] → cysteine [cytosol] + leucine [extracellular]
   Genes: SLC7A9 and SLC3A1
   Evidence: PMID 14770309, 14770310 Closed in the default model.

824. MAR05534
   cysteine [cytosol] + phenylalanine [extracellular] → cysteine [extracellular] + phenylalanine [cytosol]
   Genes: SLC7A5 or ABCA1
   Evidence: PMID 14770309, 14770310 Closed in the default model.

825. MAR05551
   cysteine [cytosol] + proline [extracellular] ⇌ cysteine [extracellular] + proline [cytosol]
   Genes: SLC7A5
   Evidence: PMID 14770309, 14770310

826. MAR05552
   asparagine [cytosol] + cysteine [extracellular] ⇌ asparagine [extracellular] + cysteine [cytosol]
   Genes: SLC7A5
   Evidence: PMID 14770309, 14770310

827. MAR05088
   asparagine [extracellular] → asparagine [cytosol]
   Genes: (SLC7A8 and SLC3A2) or SLC7A2 or SLC7A5 or SLC36A1 or SLC7A1 or SLC43A1 or SLC7A7 or SLC7A3 or SLC43A2
   Evidence: PMID 12930836, 16288981, 911815, 10049700, 10574970, 11389679, 11557028, 11564694, 12824232, 14574404 Closed in the default model.

828. MAR05468
   asparagine [cytosol] + glycine [extracellular] ⇌ asparagine [extracellular] + glycine [cytosol]
   Genes: SLC7A5
   Evidence: PMID 14770309, 14770310

829. MAR05311
   asparagine [extracellular] + Na+ [extracellular] → asparagine [cytosol] + Na+ [cytosol]
   Genes: SLC6A15 or SLC38A1 or SLC38A2 or SLC38A4 or SLC6A14
   Evidence: PMID 12845534, 10823827, 11452978, 15632147 Closed in the default model.

830. MAR05495
   asparagine [cytosol] + glutamine [extracellular] ⇌ asparagine [extracellular] + glutamine [cytosol]
   Genes: SLC7A5
   Evidence: PMID 14770309, 14770310

831. MAR05313
   asparagine [extracellular] + H+ [cytosol] + 2 Na+ [extracellular] → asparagine [cytosol] + H+ [extracellular] + 2 Na+ [cytosol]
   Genes: SLC38A5 or SLC38A3

832. MAR05507
   asparagine [cytosol] + serine [extracellular] ⇌ asparagine [extracellular] + serine [cytosol]
   Genes: SLC7A5
   Evidence: PMID 14770309, 14770310

833. MAR05518
   asparagine [cytosol] + methionine [extracellular] ⇌ asparagine [extracellular] + methionine [cytosol]
   Genes: SLC7A5
   Evidence: PMID 14770309, 14770310

834. MAR05545
   asparagine [cytosol] + tyrosine [extracellular] ⇌ asparagine [extracellular] + tyrosine [cytosol]
   Genes: SLC7A5
   Evidence: PMID 14770309, 14770310

835. MAR05558
   asparagine [cytosol] + leucine [extracellular] ⇌ asparagine [extracellular] + leucine [cytosol]
   Genes: SLC7A5
   Evidence: PMID 14770309, 14770310

836. MAR05563
   asparagine [cytosol] + proline [extracellular] ⇌ asparagine [extracellular] + proline [cytosol]
   Genes: SLC7A5
   Evidence: PMID 14770309, 14770310

837. MAR05568
   asparagine [cytosol] + valine [extracellular] ⇌ asparagine [extracellular] + valine [cytosol]
   Genes: SLC7A5
   Evidence: PMID 14770309, 14770310

838. MAR05569
   asparagine [cytosol] + threonine [extracellular] ⇌ asparagine [extracellular] + threonine [cytosol]
   Genes: SLC7A5
   Evidence: PMID 14770309, 14770310

839. MAR05570
   asparagine [cytosol] + homoserine [extracellular] ⇌ asparagine [extracellular] + homoserine [cytosol]
   Genes: SLC7A5
   Evidence: PMID 14770309, 14770310

840. MAR05571
   asparagine [cytosol] + isoleucine [extracellular] ⇌ asparagine [extracellular] + isoleucine [cytosol]
   Genes: SLC7A5
   Evidence: PMID 14770309, 14770310

841. MAR05752
   asparagine [extracellular] + glycine [cytosol] + Na+ [extracellular] → asparagine [cytosol] + glycine [extracellular] + Na+ [cytosol]
   Genes: SLC7A6
   Evidence: PMID 14770309, 14770310 Closed in the default model.

842. MAR05528
   asparagine [cytosol] + tryptophan [extracellular] → asparagine [extracellular] + tryptophan [cytosol]
   Genes: SLC7A5 or ABCA1
   Evidence: PMID 14770309, 14770310 Closed in the default model.

843. MAR05754
   asparagine [extracellular] + glutamine [cytosol] + Na+ [extracellular] → asparagine [cytosol] + glutamine [extracellular] + Na+ [cytosol]
   Genes: SLC7A6 or SLC1A5
   Evidence: PMID 14770309, 14770310

844. MAR05537
   asparagine [cytosol] + phenylalanine [extracellular] → asparagine [extracellular] + phenylalanine [cytosol]
   Genes: SLC7A5 or ABCA1
   Evidence: PMID 14770309, 14770310 Closed in the default model.

845. MAR05755
   asparagine [extracellular] + Na+ [extracellular] + serine [cytosol] → asparagine [cytosol] + Na+ [cytosol] + serine [extracellular]
   Genes: SLC7A6 or SLC1A5
   Evidence: PMID 14770309, 14770310

846. MAR05597
   asparagine [cytosol] + glycine [extracellular] + Na+ [extracellular] → asparagine [extracellular] + glycine [cytosol] + Na+ [cytosol]
   Genes: SLC7A6 or SLC7A5
   Evidence: PMID 14770309, 14770310

847. MAR05756
   asparagine [extracellular] + methionine [cytosol] + Na+ [extracellular] → asparagine [cytosol] + methionine [extracellular] + Na+ [cytosol]
   Genes: SLC7A6
   Evidence: PMID 14770309, 14770310 Closed in the default model.

848. MAR05627
   asparagine [cytosol] + glutamine [extracellular] + Na+ [extracellular] → asparagine [extracellular] + glutamine [cytosol] + Na+ [cytosol]
   Genes: SLC7A6 or SLC1A5
   Evidence: PMID 14770309, 14770310

849. MAR05757
   asparagine [extracellular] + Na+ [extracellular] + tryptophan [cytosol] → asparagine [cytosol] + Na+ [cytosol] + tryptophan [extracellular]
   Genes: SLC7A6
   Evidence: PMID 14770309, 14770310 Closed in the default model.

850. MAR05642
   asparagine [cytosol] + Na+ [extracellular] + serine [extracellular] → asparagine [extracellular] + Na+ [cytosol] + serine [cytosol]
   Genes: SLC7A6 or SLC1A5
   Evidence: PMID 14770309, 14770310

851. MAR05758
   asparagine [extracellular] + Na+ [extracellular] + phenylalanine [cytosol] → asparagine [cytosol] + Na+ [cytosol] + phenylalanine [extracellular]
   Genes: SLC7A6
   Evidence: PMID 14770309, 14770310 Closed in the default model.

852. MAR05657
   asparagine [cytosol] + methionine [extracellular] + Na+ [extracellular] → asparagine [extracellular] + methionine [cytosol] + Na+ [cytosol]
   Genes: SLC7A6 or SLC7A5
   Evidence: PMID 14770309, 14770310

853. MAR05759
   asparagine [extracellular] + Na+ [extracellular] + tyrosine [cytosol] → asparagine [cytosol] + Na+ [cytosol] + tyrosine [extracellular]
   Genes: SLC7A6
   Evidence: PMID 14770309, 14770310 Closed in the default model.

854. MAR05672
   asparagine [cytosol] + Na+ [extracellular] + tryptophan [extracellular] → asparagine [extracellular] + Na+ [cytosol] + tryptophan [cytosol]
   Genes: SLC7A6 or SLC7A5
   Evidence: PMID 14770309, 14770310

855. MAR05760
   asparagine [extracellular] + cysteine [cytosol] + Na+ [extracellular] → asparagine [cytosol] + cysteine [extracellular] + Na+ [cytosol]
   Genes: SLC7A6 or SLC1A5
   Evidence: PMID 14770309, 14770310

856. MAR05687
   asparagine [cytosol] + Na+ [extracellular] + phenylalanine [extracellular] → asparagine [extracellular] + Na+ [cytosol] + phenylalanine [cytosol]
   Genes: SLC7A6
   Evidence: PMID 14770309, 14770310 Closed in the default model.

857. MAR05761
   asparagine [extracellular] + leucine [cytosol] + Na+ [extracellular] → asparagine [cytosol] + leucine [extracellular] + Na+ [cytosol]
   Genes: SLC7A6
   Evidence: PMID 14770309, 14770310 Closed in the default model.

858. MAR05702
   asparagine [cytosol] + Na+ [extracellular] + tyrosine [extracellular] → asparagine [extracellular] + Na+ [cytosol] + tyrosine [cytosol]
   Genes: SLC7A6
   Evidence: PMID 14770309, 14770310 Closed in the default model.

859. MAR05762
   asparagine [extracellular] + Na+ [extracellular] + proline [cytosol] → asparagine [cytosol] + Na+ [cytosol] + proline [extracellular]
   Genes: SLC7A6
   Evidence: PMID 14770309, 14770310 Closed in the default model.

860. MAR05717
   asparagine [cytosol] + cysteine [extracellular] + Na+ [extracellular] → asparagine [extracellular] + cysteine [cytosol] + Na+ [cytosol]
   Genes: SLC7A6 or SLC1A5 or SLC1A4
   Evidence: PMID 14770309, 14770310

861. MAR05763
   asparagine [extracellular] + Na+ [extracellular] + valine [cytosol] → asparagine [cytosol] + Na+ [cytosol] + valine [extracellular]
   Genes: SLC7A6
   Evidence: PMID 14770309, 14770310 Closed in the default model.

862. MAR05732
   asparagine [cytosol] + leucine [extracellular] + Na+ [extracellular] → asparagine [extracellular] + leucine [cytosol] + Na+ [cytosol]
   Genes: SLC7A6
   Evidence: PMID 14770309, 14770310 Closed in the default model.

863. MAR05764
   asparagine [extracellular] + Na+ [extracellular] + threonine [cytosol] → asparagine [cytosol] + Na+ [cytosol] + threonine [extracellular]
   Genes: SLC7A6 or SLC1A5
   Evidence: PMID 14770309, 14770310

864. MAR05747
   asparagine [cytosol] + Na+ [extracellular] + proline [extracellular] → asparagine [extracellular] + Na+ [cytosol] + proline [cytosol]
   Genes: SLC7A6
   Evidence: PMID 14770309, 14770310 Closed in the default model.

865. MAR05765
   asparagine [extracellular] + homoserine [cytosol] + Na+ [extracellular] → asparagine [cytosol] + homoserine [extracellular] + Na+ [cytosol]
   Genes: SLC7A6
   Evidence: PMID 14770309, 14770310 Closed in the default model.

866. MAR05778
   asparagine [cytosol] + Na+ [extracellular] + valine [extracellular] → asparagine [extracellular] + Na+ [cytosol] + valine [cytosol]
   Genes: SLC7A6
   Evidence: PMID 14770309, 14770310 Closed in the default model.

867. MAR05766
   asparagine [extracellular] + isoleucine [cytosol] + Na+ [extracellular] → asparagine [cytosol] + isoleucine [extracellular] + Na+ [cytosol]
   Genes: SLC7A6
   Evidence: PMID 14770309, 14770310 Closed in the default model.

868. MAR05793
   asparagine [cytosol] + Na+ [extracellular] + threonine [extracellular] → asparagine [extracellular] + Na+ [cytosol] + threonine [cytosol]
   Genes: SLC7A6 or SLC1A5
   Evidence: PMID 14770309, 14770310

869. MAR05882
   asparagine [extracellular] + lysine [cytosol] + Na+ [extracellular] → asparagine [cytosol] + lysine [extracellular] + Na+ [cytosol]
   Genes: SLC7A6
   Evidence: PMID 14770309, 14770310 Closed in the default model.

870. MAR05808
   asparagine [cytosol] + homoserine [extracellular] + Na+ [extracellular] → asparagine [extracellular] + homoserine [cytosol] + Na+ [cytosol]
   Genes: SLC7A6
   Evidence: PMID 14770309, 14770310 Closed in the default model.

871. MAR05884
   asparagine [extracellular] + Na+ [extracellular] + ornithine [cytosol] → asparagine [cytosol] + Na+ [cytosol] + ornithine [extracellular]
   Genes: SLC7A6
   Evidence: PMID 14770309, 14770310 Closed in the default model.

872. MAR05823
   asparagine [cytosol] + isoleucine [extracellular] + Na+ [extracellular] → asparagine [extracellular] + isoleucine [cytosol] + Na+ [cytosol]
   Genes: SLC7A6
   Evidence: PMID 14770309, 14770310 Closed in the default model.

873. MAR05885
   asparagine [extracellular] + histidine [cytosol] + Na+ [extracellular] → asparagine [cytosol] + histidine [extracellular] + Na+ [cytosol]
   Genes: SLC7A6
   Evidence: PMID 14770309, 14770310 Closed in the default model.

874. MAR05918
   asparagine [cytosol] + lysine [extracellular] → asparagine [extracellular] + lysine [cytosol]
   Genes: SLC7A9 and SLC7A6 and SLC3A1
   Evidence: PMID 14770309, 14770310 Closed in the default model.

875. MAR05886
   asparagine [extracellular] + citrulline [cytosol] + Na+ [extracellular] → asparagine [cytosol] + citrulline [extracellular] + Na+ [cytosol]
   Genes: SLC7A6
   Evidence: PMID 14770309, 14770310 Closed in the default model.

876. MAR05950
   asparagine [cytosol] + ornithine [extracellular] → asparagine [extracellular] + ornithine [cytosol]
   Genes: SLC7A9 and SLC7A6 and SLC3A1
   Evidence: PMID 14770309, 14770310 Closed in the default model.

877. MAR06382
   asparagine [extracellular] + H+ [cytosol] + Na+ [extracellular] → asparagine [cytosol] + H+ [extracellular] + Na+ [cytosol]
   Genes: SLC38A5 or SLC38A1 or SLC38A2 or SLC38A4 or SLC6A14
   Evidence: PMID 12845534 Closed in the default model.

878. MAR05966
   asparagine [cytosol] + histidine [extracellular] → asparagine [extracellular] + histidine [cytosol]
   Genes: SLC7A9 and SLC7A6 and SLC3A1
   Evidence: PMID 14770309, 14770310 Closed in the default model.

879. Transport of L-Asparagine by Atb0 Transporter (MAR06865)
   asparagine [extracellular] + chloride [extracellular] + 2 Na+ [extracellular] → asparagine [cytosol] + chloride [cytosol] + 2 Na+ [cytosol]
   Genes: SLC6A14
   Evidence: PMID 18195088 Closed in the default model.

880. MAR05982
   asparagine [cytosol] + citrulline [extracellular] → asparagine [extracellular] + citrulline [cytosol]
   Genes: SLC7A9 and SLC7A6 and SLC3A1
   Evidence: PMID 14770309, 14770310 Closed in the default model.

881. Asparagine Transport by B0At3 (MAR09872)
   asparagine [extracellular] + chloride [extracellular] + Na+ [extracellular] → asparagine [cytosol] + chloride [cytosol] + Na+ [cytosol]
   Genes: CLTRN and SLC6A18 Closed in the default model.

882. MAR05096
   asparagine [cytosol] → asparagine [mitochondria]
   Evidence: PMID 11452978 Closed in the default model.

883. MAR04849
   citrulline [cytosol] → citrulline [extracellular]
   Genes: SLC7A2
   Evidence: PMID 14770310, 11004451, 15465786, 16082501, 17466261, 7718542, 10049700, 10072483, 10391915, 10574970, 11311135, 11389679, 11557028, 11564694, 11742812, 11827462, 12117417, 12824232, 14574404, 7690540, 9751058, 9759917, 12883891, 16288981, 1904693, 4424190, 6432599, 9868191 Closed in the default model.

884. MAR04995
   citrulline [extracellular] + H+ [extracellular] + ornithine [cytosol] → citrulline [cytosol] + H+ [cytosol] + ornithine [extracellular]
   Evidence: PMID 14770309, 14770310 Closed in the default model.

885. MAR05581
   citrulline [cytosol] + lysine [extracellular] ⇌ citrulline [extracellular] + lysine [cytosol]
   Genes: SLC7A6 or SLC7A5
   Evidence: PMID 14770309, 14770310

886. MAR05586
   citrulline [cytosol] + histidine [extracellular] ⇌ citrulline [extracellular] + histidine [cytosol]
   Genes: SLC7A6 or SLC7A5
   Evidence: PMID 14770309, 14770310

887. MAR05971
   citrulline [extracellular] + glycine [cytosol] → citrulline [cytosol] + glycine [extracellular]
   Genes: SLC7A9 and SLC7A6 and SLC3A1
   Evidence: PMID 14770309, 14770310 Closed in the default model.

888. MAR05831
   citrulline [cytosol] + glycine [extracellular] + Na+ [extracellular] → citrulline [extracellular] + glycine [cytosol] + Na+ [cytosol]
   Genes: SLC7A6
   Evidence: PMID 14770309, 14770310 Closed in the default model.

889. MAR05973
   citrulline [extracellular] + glutamine [cytosol] → citrulline [cytosol] + glutamine [extracellular]
   Genes: SLC7A9 and SLC7A6 and SLC3A1
   Evidence: PMID 14770309, 14770310 Closed in the default model.

890. MAR05841
   citrulline [cytosol] + glutamine [extracellular] + Na+ [extracellular] → citrulline [extracellular] + glutamine [cytosol] + Na+ [cytosol]
   Genes: SLC7A6
   Evidence: PMID 14770309, 14770310 Closed in the default model.

891. MAR05974
   citrulline [extracellular] + serine [cytosol] → citrulline [cytosol] + serine [extracellular]
   Genes: SLC7A9 and SLC7A6 and SLC3A1
   Evidence: PMID 14770309, 14770310 Closed in the default model.

892. MAR05846
   citrulline [cytosol] + Na+ [extracellular] + serine [extracellular] → citrulline [extracellular] + Na+ [cytosol] + serine [cytosol]
   Genes: SLC7A6
   Evidence: PMID 14770309, 14770310 Closed in the default model.

893. MAR05975
   citrulline [extracellular] + methionine [cytosol] → citrulline [cytosol] + methionine [extracellular]
   Genes: SLC7A9 and SLC7A6 and SLC3A1
   Evidence: PMID 14770309, 14770310 Closed in the default model.

894. MAR05851
   citrulline [cytosol] + methionine [extracellular] + Na+ [extracellular] → citrulline [extracellular] + methionine [cytosol] + Na+ [cytosol]
   Genes: SLC7A6
   Evidence: PMID 14770309, 14770310 Closed in the default model.

895. MAR05976
   citrulline [extracellular] + tryptophan [cytosol] → citrulline [cytosol] + tryptophan [extracellular]
   Genes: SLC7A9 and SLC7A6 and SLC3A1
   Evidence: PMID 14770309, 14770310 Closed in the default model.

896. MAR05856
   citrulline [cytosol] + Na+ [extracellular] + tryptophan [extracellular] → citrulline [extracellular] + Na+ [cytosol] + tryptophan [cytosol]
   Genes: SLC7A6
   Evidence: PMID 14770309, 14770310 Closed in the default model.

897. MAR05977
   citrulline [extracellular] + phenylalanine [cytosol] → citrulline [cytosol] + phenylalanine [extracellular]
   Genes: SLC7A9 and SLC7A6 and SLC3A1
   Evidence: PMID 14770309, 14770310 Closed in the default model.

898. MAR05861
   citrulline [cytosol] + Na+ [extracellular] + phenylalanine [extracellular] → citrulline [extracellular] + Na+ [cytosol] + phenylalanine [cytosol]
   Genes: SLC7A6
   Evidence: PMID 14770309, 14770310 Closed in the default model.

899. MAR05978
   citrulline [extracellular] + tyrosine [cytosol] → citrulline [cytosol] + tyrosine [extracellular]
   Genes: SLC7A9 and SLC7A6 and SLC3A1
   Evidence: PMID 14770309, 14770310 Closed in the default model.

900. MAR05866
   citrulline [cytosol] + Na+ [extracellular] + tyrosine [extracellular] → citrulline [extracellular] + Na+ [cytosol] + tyrosine [cytosol]
   Genes: SLC7A6
   Evidence: PMID 14770309, 14770310 Closed in the default model.

901. MAR05979
   citrulline [extracellular] + cysteine [cytosol] → citrulline [cytosol] + cysteine [extracellular]
   Genes: SLC7A9 and SLC7A6 and SLC3A1
   Evidence: PMID 14770309, 14770310 Closed in the default model.

902. MAR05871
   citrulline [cytosol] + cysteine [extracellular] + Na+ [extracellular] → citrulline [extracellular] + cysteine [cytosol] + Na+ [cytosol]
   Genes: SLC7A6
   Evidence: PMID 14770309, 14770310 Closed in the default model.

903. MAR05980
   citrulline [extracellular] + leucine [cytosol] → citrulline [cytosol] + leucine [extracellular]
   Genes: SLC7A9 and SLC7A6 and SLC3A1
   Evidence: PMID 14770309, 14770310 Closed in the default model.

904. MAR05876
   citrulline [cytosol] + leucine [extracellular] + Na+ [extracellular] → citrulline [extracellular] + leucine [cytosol] + Na+ [cytosol]
   Genes: SLC7A6
   Evidence: PMID 14770309, 14770310 Closed in the default model.

905. MAR05981
   citrulline [extracellular] + proline [cytosol] → citrulline [cytosol] + proline [extracellular]
   Genes: SLC7A9 and SLC7A6 and SLC3A1
   Evidence: PMID 14770309, 14770310 Closed in the default model.

906. MAR05881
   citrulline [cytosol] + Na+ [extracellular] + proline [extracellular] → citrulline [extracellular] + Na+ [cytosol] + proline [cytosol]
   Genes: SLC7A6
   Evidence: PMID 14770309, 14770310 Closed in the default model.

907. MAR05983
   citrulline [extracellular] + valine [cytosol] → citrulline [cytosol] + valine [extracellular]
   Genes: SLC7A9 and SLC7A6 and SLC3A1
   Evidence: PMID 14770309, 14770310 Closed in the default model.

908. MAR05891
   citrulline [cytosol] + Na+ [extracellular] + valine [extracellular] → citrulline [extracellular] + Na+ [cytosol] + valine [cytosol]
   Genes: SLC7A6
   Evidence: PMID 14770309, 14770310 Closed in the default model.

909. MAR05984
   citrulline [extracellular] + threonine [cytosol] → citrulline [cytosol] + threonine [extracellular]
   Genes: SLC7A9 and SLC7A6 and SLC3A1
   Evidence: PMID 14770309, 14770310 Closed in the default model.

910. MAR05896
   citrulline [cytosol] + Na+ [extracellular] + threonine [extracellular] → citrulline [extracellular] + Na+ [cytosol] + threonine [cytosol]
   Genes: SLC7A6
   Evidence: PMID 14770309, 14770310 Closed in the default model.

911. MAR05985
   citrulline [extracellular] + homoserine [cytosol] → citrulline [cytosol] + homoserine [extracellular]
   Genes: SLC7A9 and SLC7A6 and SLC3A1
   Evidence: PMID 14770309, 14770310 Closed in the default model.

912. MAR05901
   citrulline [cytosol] + homoserine [extracellular] + Na+ [extracellular] → citrulline [extracellular] + homoserine [cytosol] + Na+ [cytosol]
   Genes: SLC7A6
   Evidence: PMID 14770309, 14770310 Closed in the default model.

913. MAR05986
   citrulline [extracellular] + isoleucine [cytosol] → citrulline [cytosol] + isoleucine [extracellular]
   Genes: SLC7A9 and SLC7A6 and SLC3A1
   Evidence: PMID 14770309, 14770310 Closed in the default model.

914. MAR05906
   citrulline [cytosol] + isoleucine [extracellular] + Na+ [extracellular] → citrulline [extracellular] + isoleucine [cytosol] + Na+ [cytosol]
   Genes: SLC7A6
   Evidence: PMID 14770309, 14770310 Closed in the default model.

915. MAR05092
   isoleucine [cytosol] → isoleucine [extracellular]
   Genes: (SLC7A8 and SLC3A2) or SLC7A2 or SLC7A5 or SLC36A1 or SLC7A1 or SLC43A1 or SLC7A7 or SLC7A3 or SLC43A2
   Evidence: PMID 12930836, 16288981, 911815, 10049700, 10574970, 11389679, 11557028, 11564694, 12824232, 14574404 Closed in the default model.

916. MAR05316
   isoleucine [extracellular] + Na+ [extracellular] → isoleucine [cytosol] + Na+ [cytosol]
   Genes: SLC6A15 or SLC6A19 or SLC6A14
   Evidence: PMID 12930836, 17322374 Closed in the default model.

917. MAR05472
   glycine [cytosol] + isoleucine [extracellular] ⇌ glycine [extracellular] + isoleucine [cytosol]
   Genes: SLC7A5
   Evidence: PMID 14770309, 14770310

918. MAR05320
   glycine [extracellular] + Na+ [extracellular] → glycine [cytosol] + Na+ [cytosol]
   Genes: SLC38A1 or SLC38A2 or SLC38A4 or SLC6A19 or SLC6A14
   Evidence: PMID 12845534, 10823827, 11452978, 15632147 Closed in the default model.

919. MAR05460
   glycine [cytosol] + serine [extracellular] ⇌ glycine [extracellular] + serine [cytosol]
   Genes: SLC7A5 or SLC7A10 or SLC3A2
   Evidence: PMID 14770309, 14770310

920. MAR05462
   glycine [cytosol] + tryptophan [extracellular] ⇌ glycine [extracellular] + tryptophan [cytosol]
   Genes: SLC7A5
   Evidence: PMID 14770309, 14770310

921. MAR05463
   glycine [cytosol] + phenylalanine [extracellular] ⇌ glycine [extracellular] + phenylalanine [cytosol]
   Genes: SLC7A5
   Evidence: PMID 14770309, 14770310

922. MAR05464
   glycine [cytosol] + tyrosine [extracellular] ⇌ glycine [extracellular] + tyrosine [cytosol]
   Genes: SLC7A5
   Evidence: PMID 14770309, 14770310

923. MAR05466
   glycine [cytosol] + leucine [extracellular] ⇌ glycine [extracellular] + leucine [cytosol]
   Genes: SLC7A5
   Evidence: PMID 14770309, 14770310

924. MAR05467
   glycine [cytosol] + proline [extracellular] ⇌ glycine [extracellular] + proline [cytosol]
   Genes: SLC7A5
   Evidence: PMID 14770309, 14770310

925. MAR05469
   glycine [cytosol] + valine [extracellular] ⇌ glycine [extracellular] + valine [cytosol]
   Genes: SLC7A5
   Evidence: PMID 14770309, 14770310

926. MAR05470
   glycine [cytosol] + threonine [extracellular] ⇌ glycine [extracellular] + threonine [cytosol]
   Genes: SLC7A5 or SLC7A10 or SLC3A2
   Evidence: PMID 14770309, 14770310

927. MAR05471
   glycine [cytosol] + homoserine [extracellular] ⇌ glycine [extracellular] + homoserine [cytosol]
   Genes: SLC7A5
   Evidence: PMID 14770309, 14770310

928. MAR05588
   glutamine [cytosol] + glycine [extracellular] + Na+ [extracellular] → glutamine [extracellular] + glycine [cytosol] + Na+ [cytosol]
   Genes: SLC7A6 or SLC7A5
   Evidence: PMID 14770309, 14770310

929. MAR05493
   glutamine [cytosol] + leucine [extracellular] ⇌ glutamine [extracellular] + leucine [cytosol]
   Genes: SLC7A5
   Evidence: PMID 14770309, 14770310

930. MAR05494
   glutamine [cytosol] + proline [extracellular] ⇌ glutamine [extracellular] + proline [cytosol]
   Genes: SLC7A5
   Evidence: PMID 14770309, 14770310

931. MAR05496
   glutamine [cytosol] + valine [extracellular] ⇌ glutamine [extracellular] + valine [cytosol]
   Genes: SLC7A5
   Evidence: PMID 14770309, 14770310

932. MAR05497
   glutamine [cytosol] + threonine [extracellular] ⇌ glutamine [extracellular] + threonine [cytosol]
   Genes: SLC7A5 or SLC7A10 or SLC3A2
   Evidence: PMID 14770309, 14770310

933. MAR05498
   glutamine [cytosol] + homoserine [extracellular] ⇌ glutamine [extracellular] + homoserine [cytosol]
   Genes: SLC7A5
   Evidence: PMID 14770309, 14770310

934. MAR05499
   glutamine [cytosol] + isoleucine [extracellular] ⇌ glutamine [extracellular] + isoleucine [cytosol]
   Genes: SLC7A5
   Evidence: PMID 14770309, 14770310

935. MAR05617
   glutamine [extracellular] + glycine [cytosol] + Na+ [extracellular] → glutamine [cytosol] + glycine [extracellular] + Na+ [cytosol]
   Genes: SLC7A6 or SLC7A5
   Evidence: PMID 14770309, 14770310

936. MAR05634
   glutamine [cytosol] + Na+ [extracellular] + serine [extracellular] → glutamine [extracellular] + Na+ [cytosol] + serine [cytosol]
   Genes: SLC7A6 or SLC1A5
   Evidence: PMID 14770309, 14770310

937. MAR05619
   glutamine [extracellular] + Na+ [extracellular] + serine [cytosol] → glutamine [cytosol] + Na+ [cytosol] + serine [extracellular]
   Genes: SLC7A6 or SLC1A5
   Evidence: PMID 14770309, 14770310

938. MAR05649
   glutamine [cytosol] + methionine [extracellular] + Na+ [extracellular] → glutamine [extracellular] + methionine [cytosol] + Na+ [cytosol]
   Genes: SLC7A6 or SLC7A5
   Evidence: PMID 14770309, 14770310

939. MAR05620
   glutamine [extracellular] + methionine [cytosol] + Na+ [extracellular] → glutamine [cytosol] + methionine [extracellular] + Na+ [cytosol]
   Genes: SLC7A6 or SLC7A5
   Evidence: PMID 14770309, 14770310

940. MAR05664
   glutamine [cytosol] + Na+ [extracellular] + tryptophan [extracellular] → glutamine [extracellular] + Na+ [cytosol] + tryptophan [cytosol]
   Genes: SLC7A6 or SLC7A5
   Evidence: PMID 14770309, 14770310

941. MAR05621
   glutamine [extracellular] + Na+ [extracellular] + tryptophan [cytosol] → glutamine [cytosol] + Na+ [cytosol] + tryptophan [extracellular]
   Genes: SLC7A6 or SLC7A5
   Evidence: PMID 14770309, 14770310

942. MAR05679
   glutamine [cytosol] + Na+ [extracellular] + phenylalanine [extracellular] → glutamine [extracellular] + Na+ [cytosol] + phenylalanine [cytosol]
   Genes: SLC7A6
   Evidence: PMID 14770309, 14770310 Closed in the default model.

943. MAR05622
   glutamine [extracellular] + Na+ [extracellular] + phenylalanine [cytosol] → glutamine [cytosol] + Na+ [cytosol] + phenylalanine [extracellular]
   Genes: SLC7A6 or SLC7A5
   Evidence: PMID 14770309, 14770310

944. MAR05694
   glutamine [cytosol] + Na+ [extracellular] + tyrosine [extracellular] → glutamine [extracellular] + Na+ [cytosol] + tyrosine [cytosol]
   Genes: SLC7A6
   Evidence: PMID 14770309, 14770310 Closed in the default model.

945. MAR05623
   glutamine [extracellular] + Na+ [extracellular] + tyrosine [cytosol] → glutamine [cytosol] + Na+ [cytosol] + tyrosine [extracellular]
   Genes: SLC7A6 or SLC7A5
   Evidence: PMID 14770309, 14770310

946. MAR05709
   cysteine [extracellular] + glutamine [cytosol] + Na+ [extracellular] → cysteine [cytosol] + glutamine [extracellular] + Na+ [cytosol]
   Genes: SLC7A6 or SLC1A5 or SLC1A4
   Evidence: PMID 14770309, 14770310

947. MAR05553
   cysteine [cytosol] + valine [extracellular] ⇌ cysteine [extracellular] + valine [cytosol]
   Genes: SLC7A5
   Evidence: PMID 14770309, 14770310

948. MAR05554
   cysteine [cytosol] + threonine [extracellular] ⇌ cysteine [extracellular] + threonine [cytosol]
   Genes: SLC7A5
   Evidence: PMID 14770309, 14770310

949. MAR05555
   cysteine [cytosol] + homoserine [extracellular] ⇌ cysteine [extracellular] + homoserine [cytosol]
   Genes: SLC7A5
   Evidence: PMID 14770309, 14770310

950. MAR05556
   cysteine [cytosol] + isoleucine [extracellular] ⇌ cysteine [extracellular] + isoleucine [cytosol]
   Genes: SLC7A5
   Evidence: PMID 14770309, 14770310

951. MAR05707
   cysteine [extracellular] + glycine [cytosol] + Na+ [extracellular] → cysteine [cytosol] + glycine [extracellular] + Na+ [cytosol]
   Genes: SLC7A6
   Evidence: PMID 14770309, 14770310 Closed in the default model.

952. MAR05594
   cysteine [cytosol] + glycine [extracellular] + Na+ [extracellular] → cysteine [extracellular] + glycine [cytosol] + Na+ [cytosol]
   Genes: SLC7A6 or SLC7A5
   Evidence: PMID 14770309, 14770310

953. MAR05710
   cysteine [extracellular] + Na+ [extracellular] + serine [cytosol] → cysteine [cytosol] + Na+ [cytosol] + serine [extracellular]
   Genes: SLC7A6 or SLC1A5 or SLC1A4
   Evidence: PMID 14770309, 14770310

954. MAR05624
   cysteine [cytosol] + glutamine [extracellular] + Na+ [extracellular] → cysteine [extracellular] + glutamine [cytosol] + Na+ [cytosol]
   Genes: SLC7A6 or SLC1A5
   Evidence: PMID 14770309, 14770310

955. MAR05711
   cysteine [extracellular] + methionine [cytosol] + Na+ [extracellular] → cysteine [cytosol] + methionine [extracellular] + Na+ [cytosol]
   Genes: SLC7A6
   Evidence: PMID 14770309, 14770310 Closed in the default model.

956. MAR05639
   cysteine [cytosol] + Na+ [extracellular] + serine [extracellular] → cysteine [extracellular] + Na+ [cytosol] + serine [cytosol]
   Genes: SLC7A6 or SLC1A5 or SLC1A4
   Evidence: PMID 14770309, 14770310

957. MAR05712
   cysteine [extracellular] + Na+ [extracellular] + tryptophan [cytosol] → cysteine [cytosol] + Na+ [cytosol] + tryptophan [extracellular]
   Genes: SLC7A6
   Evidence: PMID 14770309, 14770310 Closed in the default model.

958. MAR05654
   cysteine [cytosol] + methionine [extracellular] + Na+ [extracellular] → cysteine [extracellular] + methionine [cytosol] + Na+ [cytosol]
   Genes: SLC7A6 or SLC7A5
   Evidence: PMID 14770309, 14770310

959. MAR05713
   cysteine [extracellular] + Na+ [extracellular] + phenylalanine [cytosol] → cysteine [cytosol] + Na+ [cytosol] + phenylalanine [extracellular]
   Genes: SLC7A6
   Evidence: PMID 14770309, 14770310 Closed in the default model.

960. MAR05669
   cysteine [cytosol] + Na+ [extracellular] + tryptophan [extracellular] → cysteine [extracellular] + Na+ [cytosol] + tryptophan [cytosol]
   Genes: SLC7A6 or SLC7A5
   Evidence: PMID 14770309, 14770310

961. MAR05714
   cysteine [extracellular] + Na+ [extracellular] + tyrosine [cytosol] → cysteine [cytosol] + Na+ [cytosol] + tyrosine [extracellular]
   Genes: SLC7A6
   Evidence: PMID 14770309, 14770310 Closed in the default model.

962. MAR05684
   cysteine [cytosol] + Na+ [extracellular] + phenylalanine [extracellular] → cysteine [extracellular] + Na+ [cytosol] + phenylalanine [cytosol]
   Genes: SLC7A6
   Evidence: PMID 14770309, 14770310 Closed in the default model.

963. MAR05715
   cysteine [extracellular] + leucine [cytosol] + Na+ [extracellular] → cysteine [cytosol] + leucine [extracellular] + Na+ [cytosol]
   Genes: SLC7A6
   Evidence: PMID 14770309, 14770310 Closed in the default model.

964. MAR05699
   cysteine [cytosol] + Na+ [extracellular] + tyrosine [extracellular] → cysteine [extracellular] + Na+ [cytosol] + tyrosine [cytosol]
   Genes: SLC7A6
   Evidence: PMID 14770309, 14770310 Closed in the default model.

965. MAR05716
   cysteine [extracellular] + Na+ [extracellular] + proline [cytosol] → cysteine [cytosol] + Na+ [cytosol] + proline [extracellular]
   Genes: SLC7A6
   Evidence: PMID 14770309, 14770310 Closed in the default model.

966. MAR05730
   cysteine [cytosol] + leucine [extracellular] + Na+ [extracellular] → cysteine [extracellular] + leucine [cytosol] + Na+ [cytosol]
   Genes: SLC7A6
   Evidence: PMID 14770309, 14770310 Closed in the default model.

967. MAR05718
   cysteine [extracellular] + Na+ [extracellular] + valine [cytosol] → cysteine [cytosol] + Na+ [cytosol] + valine [extracellular]
   Genes: SLC7A6
   Evidence: PMID 14770309, 14770310 Closed in the default model.